Bacillus anthracis str. Ames SEED model (ModelSEED/ProjectNotebooks): Reactions with no subsystem (part 19 of 22)
Organism: Bacillus anthracis str. Ames
712 reactions and 584 genes.

(continued) peg.5191 and peg.5292 and peg.5295 and peg.5297 and peg.5311 and peg.59 and peg.73 and peg.83 and peg.85 and peg.94 and peg.95 and peg.96) or (peg.101 and peg.102 and peg.105 and peg.106 and peg.107 and peg.108 and peg.109 and peg.11 and peg.110 and peg.111 and peg.112 and peg.113 and peg.114 and peg.115 and peg.116 and peg.117 and peg.118 and peg.119 and peg.120 and peg.121 and peg.122 and peg.123 and peg.124 and peg.125 and peg.130 and peg.131 and peg.132 and peg.134 and peg.138 and peg.139 and peg.2195 and peg.295 and peg.296 and peg.297 and peg.3090 and peg.3120 and peg.33 and peg.3617 and peg.3628 and peg.3636 and peg.3648 and peg.3652 and peg.3666 and peg.3674 and peg.3702 and peg.3730 and peg.4185 and peg.4198 and peg.4220 and peg.4263 and peg.4316 and peg.4318 and peg.4331 and peg.4433 and peg.4434 and peg.4435 and peg.4534 and peg.4613 and peg.4918 and peg.5159 and peg.5191 and peg.5292 and peg.5295 and peg.5297 and peg.5311 and peg.59 and peg.73 and peg.83 and peg.85 and peg.94 and peg.95 and peg.96) or (peg.101 and peg.102 and peg.105 and peg.106 and peg.107 and peg.108 and peg.109 and peg.11 and peg.110 and peg.111 and peg.112 and peg.113 and peg.114 and peg.115 and peg.116 and peg.117 and peg.118 and peg.119 and peg.120 and peg.121 and peg.122 and peg.123 and peg.124 and peg.125 and peg.130 and peg.131 and peg.132 and peg.134 and peg.138 and peg.139 and peg.2195 and peg.295 and peg.296 and peg.297 and peg.3090 and peg.3120 and peg.33 and peg.3617 and peg.3628 and peg.3636 and peg.3648 and peg.3652 and peg.3666 and peg.3674 and peg.3702 and peg.3730 and peg.4185 and peg.4198 and peg.4263 and peg.4316 and peg.4318 and peg.4331 and peg.4433 and peg.4434 and peg.4435 and peg.4534 and peg.4537 and peg.4613 and peg.5159 and peg.5191 and peg.5292 and peg.5295 and peg.5297 and peg.5311 and peg.59 and peg.73 and peg.83 and peg.85 and peg.90 and peg.94 and peg.95 and peg.96) or (peg.101 and peg.102 and peg.105 and peg.106 and peg.107 and peg.108 and peg.109 and peg.11 and peg.110 and peg.111 and peg.112 and peg.113 and peg.114 and peg.115 and peg.116 and peg.117 and peg.118 and peg.119 and peg.120 and peg.121 and peg.122 and peg.123 and peg.124 and peg.125 and peg.130 and peg.131 and peg.132 and peg.134 and peg.138 and peg.139 and peg.2195 and peg.295 and peg.296 and peg.297 and peg.3090 and peg.3120 and peg.33 and peg.3617 and peg.3628 and peg.3636 and peg.3648 and peg.3652 and peg.3666 and peg.3674 and peg.3702 and peg.3730 and peg.4185 and peg.4198 and peg.4263 and peg.4316 and peg.4318 and peg.4331 and peg.4433 and peg.4434 and peg.4435 and peg.4534 and peg.4613 and peg.4918 and peg.5159 and peg.5191 and peg.5292 and peg.5295 and peg.5297 and peg.5311 and peg.59 and peg.73 and peg.83 and peg.85 and peg.90 and peg.94 and peg.95 and peg.96) or (peg.101 and peg.102 and peg.105 and peg.106 and peg.107 and peg.108 and peg.109 and peg.11 and peg.110 and peg.111 and peg.112 and peg.113 and peg.114 and peg.115 and peg.116 and peg.117 and peg.118 and peg.119 and peg.120 and peg.121 and peg.122 and peg.123 and peg.124 and peg.125 and peg.130 and peg.131 and peg.132 and peg.134 and peg.138 and peg.139 and peg.2195 and peg.295 and peg.296 and peg.297 and peg.3090 and peg.3120 and peg.33 and peg.3617 and peg.3636 and peg.3648 and peg.3652 and peg.3666 and peg.3674 and peg.368 and peg.3702 and peg.3730 and peg.4143 and peg.4185 and peg.4198 and peg.4263 and peg.4316 and peg.4318 and peg.4331 and peg.4433 and peg.4434 and peg.4435 and peg.4534 and peg.4537 and peg.4613 and peg.5159 and peg.5191 and peg.5292 and peg.5295 and peg.5297 and peg.5311 and peg.59 and peg.73 and peg.83 and peg.85 and peg.94 and peg.95 and peg.96) or (peg.101 and peg.102 and peg.105 and peg.106 and peg.107 and peg.108 and peg.109 and peg.11 and peg.110 and peg.111 and peg.112 and peg.113 and peg.114 and peg.115 and peg.116 and peg.117 and peg.118 and peg.119 and peg.120 and peg.121 and peg.122 and peg.123 and peg.124 and peg.125 and peg.130 and peg.131 and peg.132 and peg.134 and peg.138 and peg.139 and peg.2195 and peg.295 and peg.296 and peg.297 and peg.3090 and peg.3120 and peg.33 and peg.3617 and peg.3636 and peg.3648 and peg.3652 and peg.3666 and peg.3674 and peg.368 and peg.3702 and peg.3730 and peg.4143 and peg.4185 and peg.4198 and peg.4263 and peg.4316 and peg.4318 and peg.4331 and peg.4433 and peg.4434 and peg.4435 and peg.4534 and peg.4613 and peg.4918 and peg.5159 and peg.5191 and peg.5292 and peg.5295 and peg.5297 and peg.5311 and peg.59 and peg.73 and peg.83 and peg.85 and peg.94 and peg.95 and peg.96) or (peg.101 and peg.102 and peg.105 and peg.106 and peg.107 and peg.108 and peg.109 and peg.11 and peg.110 and peg.111 and peg.112 and peg.113 and peg.114 and peg.115 and peg.116 and peg.117 and peg.118 and peg.119 and peg.120 and peg.121 and peg.122 and peg.123 and peg.124 and peg.125 and peg.130 and peg.131 and peg.132 and peg.134 and peg.138 and peg.139 and peg.2195 and peg.295 and peg.296 and peg.297 and peg.3090 and peg.3120 and peg.33 and peg.3617 and peg.3636 and peg.3648 and peg.3652 and peg.3666 and peg.3674 and peg.368 and peg.3702 and peg.3730 and peg.4185 and peg.4198 and peg.4220 and peg.4263 and peg.4316 and peg.4318 and peg.4331 and peg.4433 and peg.4434 and peg.4435 and peg.4534 and peg.4537 and peg.4613 and peg.5159 and peg.5191 and peg.5292 and peg.5295 and peg.5297 and peg.5311 and peg.59 and peg.73 and peg.83 and peg.85 and peg.94 and peg.95 and peg.96) or (peg.101 and peg.102 and peg.105 and peg.106 and peg.107 and peg.108 and peg.109 and peg.11 and peg.110 and peg.111 and peg.112 and peg.113 and peg.114 and peg.115 and peg.116 and peg.117 and peg.118 and peg.119 and peg.120 and peg.121 and peg.122 and peg.123 and peg.124 and peg.125 and peg.130 and peg.131 and peg.132 and peg.134 and peg.138 and peg.139 and peg.2195 and peg.295 and peg.296 and peg.297 and peg.3090 and peg.3120 and peg.33 and peg.3617 and peg.3636 and peg.3648 and peg.3652 and peg.3666 and peg.3674 and peg.368 and peg.3702 and peg.3730 and peg.4185 and peg.4198 and peg.4220 and peg.4263 and peg.4316 and peg.4318 and peg.4331 and peg.4433 and peg.4434 and peg.4435 and peg.4534 and peg.4613 and peg.4918 and peg.5159 and peg.5191 and peg.5292 and peg.5295 and peg.5297 and peg.5311 and peg.59 and peg.73 and peg.83 and peg.85 and peg.94 and peg.95 and peg.96) or (peg.101 and peg.102 and peg.105 and peg.106 and peg.107 and peg.108 and peg.109 and peg.11 and peg.110 and peg.111 and peg.112 and peg.113 and peg.114 and peg.115 and peg.116 and peg.117 and peg.118 and peg.119 and peg.120 and peg.121 and peg.122 and peg.123 and peg.124 and peg.125 and peg.130 and peg.131 and peg.132 and peg.134 and peg.138 and peg.139 and peg.2195 and peg.295 and peg.296 and peg.297 and peg.3090 and peg.3120 and peg.33 and peg.3617 and peg.3636 and peg.3648 and peg.3652 and peg.3666 and peg.3674 and peg.368 and peg.3702 and peg.3730 and peg.4185 and peg.4198 and peg.4263 and peg.4316 and peg.4318 and peg.4331 and peg.4433 and peg.4434 and peg.4435 and peg.4534 and peg.4537 and peg.4613 and peg.5159 and peg.5191 and peg.5292 and peg.5295 and peg.5297 and peg.5311 and peg.59 and peg.73 and peg.83 and peg.85 and peg.90 and peg.94 and peg.95 and peg.96) or (peg.101 and peg.102 and peg.105 and peg.106 and peg.107 and peg.108 and peg.109 and peg.11 and peg.110 and peg.111 and peg.112 and peg.113 and peg.114 and peg.115 and peg.116 and peg.117 and peg.118 and peg.119 and peg.120 and peg.121 and peg.122 and peg.123 and peg.124 and peg.125 and peg.130 and peg.131 and peg.132 and peg.134 and peg.138 and peg.139 and peg.2195 and peg.295 and peg.296 and peg.297 and peg.3090 and peg.3120 and peg.33 and peg.3617 and peg.3636 and peg.3648 and peg.3652 and peg.3666 and peg.3674 and peg.368 and peg.3702 and peg.3730 and peg.4185 and peg.4198 and peg.4263 and peg.4316 and peg.4318 and peg.4331 and peg.4433 and peg.4434 and peg.4435 and peg.4534 and peg.4613 and peg.4918 and peg.5159 and peg.5191 and peg.5292 and peg.5295 and peg.5297 and peg.5311 and peg.59 and peg.73 and peg.83 and peg.85 and peg.90 and peg.94 and peg.95 and peg.96) or (peg.101 and peg.102 and peg.105 and peg.106 and peg.107 and peg.108 and peg.109 and peg.11 and peg.110 and peg.111 and peg.112 and peg.113 and peg.114 and peg.115 and peg.116 and peg.117 and peg.118 and peg.119 and peg.120 and peg.121 and peg.122 and peg.123 and peg.124 and peg.125 and peg.130 and peg.131 and peg.132 and peg.134 and peg.138 and peg.139 and peg.2195 and peg.295 and peg.296 and peg.297 and peg.3120 and peg.33 and peg.3617 and peg.3628 and peg.3636 and peg.3648 and peg.3652 and peg.3666 and peg.3674 and peg.3702 and peg.3730 and peg.4143 and peg.4185 and peg.4198 and peg.4263 and peg.4277 and peg.4278 and peg.4316 and peg.4318 and peg.4331 and peg.4433 and peg.4434 and peg.4435 and peg.4534 and peg.4537 and peg.4613 and peg.5159 and peg.5191 and peg.5292 and peg.5295 and peg.5297 and peg.5311 and peg.59 and peg.73 and peg.83 and peg.85 and peg.94 and peg.95 and peg.96) or (peg.101 and peg.102 and peg.105 and peg.106 and peg.107 and peg.108 and peg.109 and peg.11 and peg.110 and peg.111 and peg.112 and peg.113 and peg.114 and peg.115 and peg.116 and peg.117 and peg.118 and peg.119 and peg.120 and peg.121 and peg.122 and peg.123 and peg.124 and peg.125 and peg.130 and peg.131 and peg.132 and peg.134 and peg.138 and peg.139 and peg.2195 and peg.295 and peg.296 and peg.297 and peg.3120 and peg.33 and peg.3617 and peg.3628 and peg.3636 and peg.3648 and peg.3652 and peg.3666 and peg.3674 and peg.3702 and peg.3730 and peg.4143 and peg.4185 and peg.4198 and peg.4263 and peg.4277 and peg.4278 and peg.4316 and peg.4318 and peg.4331 and peg.4433 and peg.4434 and peg.4435 and peg.4534 and peg.4613 and peg.4918 and peg.5159 and peg.5191 and peg.5292 and peg.5295 and peg.5297 and peg.5311 and peg.59 and peg.73 and peg.83 and peg.85 and peg.94 and peg.95 and peg.96) or (peg.101 and peg.102 and peg.105 and peg.106 and peg.107 and peg.108 and peg.109 and peg.11 and peg.110 and peg.111 and peg.112 and peg.113 and peg.114 and peg.115 and peg.116 and peg.117 and peg.118 and peg.119 and peg.120 and peg.121 and peg.122 and peg.123 and peg.124 and peg.125 and peg.130 and peg.131 and peg.132 and peg.134 and peg.138 and peg.139 and peg.2195 and peg.295 and peg.296 and peg.297 and peg.3120 and peg.33 and peg.3617 and peg.3628 and peg.3636 and peg.3648 and peg.3652 and peg.3666 and peg.3674 and peg.3702 and peg.3730 and peg.4185 and peg.4198 and peg.4220 and peg.4263 and peg.4277 and peg.4278 and peg.4316 and peg.4318 and peg.4331 and peg.4433 and peg.4434 and peg.4435 and peg.4534 and peg.4537 and peg.4613 and peg.5159 and peg.5191 and peg.5292 and peg.5295 and peg.5297 and peg.5311 and peg.59 and peg.73 and peg.83 and peg.85 and peg.94 and peg.95 and peg.96) or (peg.101 and peg.102 and peg.105 and peg.106 and peg.107 and peg.108 and peg.109 and peg.11 and peg.110 and peg.111 and peg.112 and peg.113 and peg.114 and peg.115 and peg.116 and peg.117 and peg.118 and peg.119 and peg.120 and peg.121 and peg.122 and peg.123 and peg.124 and peg.125 and peg.130 and peg.131 and peg.132 and peg.134 and peg.138 and peg.139 and peg.2195 and peg.295 and peg.296 and peg.297 and peg.3120 and peg.33 and peg.3617 and peg.3628 and peg.3636 and peg.3648 and peg.3652 and peg.3666 and peg.3674 and peg.3702 and peg.3730 and peg.4185 and peg.4198 and peg.4220 and peg.4263 and peg.4277 and peg.4278 and peg.4316 and peg.4318 and peg.4331 and peg.4433 and peg.4434 and peg.4435 and peg.4534 and peg.4613 and peg.4918 and peg.5159 and peg.5191 and peg.5292 and peg.5295 and peg.5297 and peg.5311 and peg.59 and peg.73 and peg.83 and peg.85 and peg.94 and peg.95 and peg.96) or (peg.101 and peg.102 and peg.105 and peg.106 and peg.107 and peg.108 and peg.109 and peg.11 and peg.110 and peg.111 and peg.112 and peg.113 and peg.114 and peg.115 and peg.116 and peg.117 and peg.118 and peg.119 and peg.120 and peg.121 and peg.122 and peg.123 and peg.124 and peg.125 and peg.130 and peg.131 and peg.132 and peg.134 and peg.138 and peg.139 and peg.2195 and peg.295 and peg.296 and peg.297 and peg.3120 and peg.33 and peg.3617 and peg.3628 and peg.3636 and peg.3648 and peg.3652 and peg.3666 and peg.3674 and peg.3702 and peg.3730 and peg.4185 and peg.4198 and peg.4263 and peg.4277 and peg.4278 and peg.4316 and peg.4318 and peg.4331 and peg.4433 and peg.4434 and peg.4435 and peg.4534 and peg.4537 and peg.4613 and peg.5159 and peg.5191 and peg.5292 and peg.5295 and peg.5297 and peg.5311 and peg.59 and peg.73 and peg.83 and peg.85 and peg.90 and peg.94 and peg.95 and peg.96) or (peg.101 and peg.102 and peg.105 and peg.106 and peg.107 and peg.108 and peg.109 and peg.11 and peg.110 and peg.111 and peg.112 and peg.113 and peg.114 and peg.115 and peg.116 and peg.117 and peg.118 and peg.119 and peg.120 and peg.121 and peg.122 and peg.123 and peg.124 and peg.125 and peg.130 and peg.131 and peg.132 and peg.134 and peg.138 and peg.139 and peg.2195 and peg.295 and peg.296 and peg.297 and peg.3120 and peg.33 and peg.3617 and peg.3628 and peg.3636 and peg.3648 and peg.3652 and peg.3666 and peg.3674 and peg.3702 and peg.3730 and peg.4185 and peg.4198 and peg.4263 and peg.4277 and peg.4278 and peg.4316 and peg.4318 and peg.4331 and peg.4433 and peg.4434 and peg.4435 and peg.4534 and peg.4613 and peg.4918 and peg.5159 and peg.5191 and peg.5292 and peg.5295 and peg.5297 and peg.5311 and peg.59 and peg.73 and peg.83 and peg.85 and peg.90 and peg.94 and peg.95 and peg.96) or (peg.101 and peg.102 and peg.105 and peg.106 and peg.107 and peg.108 and peg.109 and peg.11 and peg.110 and peg.111 and peg.112 and peg.113 and peg.114 and peg.115 and peg.116 and peg.117 and peg.118 and peg.119 and peg.120 and peg.121 and peg.122 and peg.123 and peg.124 and peg.125 and peg.130 and peg.131 and peg.132 and peg.134 and peg.138 and peg.139 and peg.2195 and peg.295 and peg.296 and peg.297 and peg.3120 and peg.33 and peg.3617 and peg.3636 and peg.3648 and peg.3652 and peg.3666 and peg.3674 and peg.368 and peg.3702 and peg.3730 and peg.4143 and peg.4185 and peg.4198 and peg.4263 and peg.4277 and peg.4278 and peg.4316 and peg.4318 and peg.4331 and peg.4433 and peg.4434 and peg.4435 and peg.4534 and peg.4537 and peg.4613 and peg.5159 and peg.5191 and peg.5292 and peg.5295 and peg.5297 and peg.5311 and peg.59 and peg.73 and peg.83 and peg.85 and peg.94 and peg.95 and peg.96) or (peg.101 and peg.102 and peg.105 and peg.106 and peg.107 and peg.108 and peg.109 and peg.11 and peg.110 and peg.111 and peg.112 and peg.113 and peg.114 and peg.115 and peg.116 and peg.117 and peg.118 and peg.119 and peg.120 and peg.121 and peg.122 and peg.123 and peg.124 and peg.125 and peg.130 and peg.131 and peg.132 and peg.134 and peg.138 and peg.139 and peg.2195 and peg.295 and peg.296 and peg.297 and peg.3120 and peg.33 and peg.3617 and peg.3636 and peg.3648 and peg.3652 and peg.3666 and peg.3674 and peg.368 and peg.3702 and peg.3730 and peg.4143 and peg.4185 and peg.4198 and peg.4263 and peg.4277 and peg.4278 and peg.4316 and peg.4318 and peg.4331 and peg.4433 and peg.4434 and peg.4435 and peg.4534 and peg.4613 and peg.4918 and peg.5159 and peg.5191 and peg.5292 and peg.5295 and peg.5297 and peg.5311 and peg.59 and peg.73 and peg.83 and peg.85 and peg.94 and peg.95 and peg.96) or (peg.101 and peg.102 and peg.105 and peg.106 and peg.107 and peg.108 and peg.109 and peg.11 and peg.110 and peg.111 and peg.112 and peg.113 and peg.114 and peg.115 and peg.116 and peg.117 and peg.118 and peg.119 and peg.120 and peg.121 and peg.122 and peg.123 and peg.124 and peg.125 and peg.130 and peg.131 and peg.132 and peg.134 and peg.138 and peg.139 and peg.2195 and peg.295 and peg.296 and peg.297 and peg.3120 and peg.33 and peg.3617 and peg.3636 and peg.3648 and peg.3652 and peg.3666 and peg.3674 and peg.368 and peg.3702 and peg.3730 and peg.4185 and peg.4198 and peg.4220 and peg.4263 and peg.4277 and peg.4278 and peg.4316 and peg.4318 and peg.4331 and peg.4433 and peg.4434 and peg.4435 and peg.4534 and peg.4537 and peg.4613 and peg.5159 and peg.5191 and peg.5292 and peg.5295 and peg.5297 and peg.5311 and peg.59 and peg.73 and peg.83 and peg.85 and peg.94 and peg.95 and peg.96) or (peg.101 and peg.102 and peg.105 and peg.106 and peg.107 and peg.108 and peg.109 and peg.11 and peg.110 and peg.111 and peg.112 and peg.113 and peg.114 and peg.115 and peg.116 and peg.117 and peg.118 and peg.119 and peg.120 and peg.121 and peg.122 and peg.123 and peg.124 and peg.125 and peg.130 and peg.131 and peg.132 and peg.134 and peg.138 and peg.139 and peg.2195 and peg.295 and peg.296 and peg.297 and peg.3120 and peg.33 and peg.3617 and peg.3636 and peg.3648 and peg.3652 and peg.3666 and peg.3674 and peg.368 and peg.3702 and peg.3730 and peg.4185 and peg.4198 and peg.4220 and peg.4263 and peg.4277 and peg.4278 and peg.4316 and peg.4318 and peg.4331 and peg.4433 and peg.4434 and peg.4435 and peg.4534 and peg.4613 and peg.4918 and peg.5159 and peg.5191 and peg.5292 and peg.5295 and peg.5297 and peg.5311 and peg.59 and peg.73 and peg.83 and peg.85 and peg.94 and peg.95 and peg.96) or (peg.101 and peg.102 and peg.105 and peg.106 and peg.107 and peg.108 and peg.109 and peg.11 and peg.110 and peg.111 and peg.112 and peg.113 and peg.114 and peg.115 and peg.116 and peg.117 and peg.118 and peg.119 and peg.120 and peg.121 and peg.122 and peg.123 and peg.124 and peg.125 and peg.130 and peg.131 and peg.132 and peg.134 and peg.138 and peg.139 and peg.2195 and peg.295 and peg.296 and peg.297 and peg.3120 and peg.33 and peg.3617 and peg.3636 and peg.3648 and peg.3652 and peg.3666 and peg.3674 and peg.368 and peg.3702 and peg.3730 and peg.4185 and peg.4198 and peg.4263 and peg.4277 and peg.4278 and peg.4316 and peg.4318 and peg.4331 and peg.4433 and peg.4434 and peg.4435 and peg.4534 and peg.4537 and peg.4613 and peg.5159 and peg.5191 and peg.5292 and peg.5295 and peg.5297 and peg.5311 and peg.59 and peg.73 and peg.83 and peg.85 and peg.90 and peg.94 and peg.95 and peg.96) or (peg.101 and peg.102 and peg.105 and peg.106 and peg.107 and peg.108 and peg.109 and peg.11 and peg.110 and peg.111 and peg.112 and peg.113 and peg.114 and peg.115 and peg.116 and peg.117 and peg.118 and peg.119 and peg.120 and peg.121 and peg.122 and peg.123 and peg.124 and peg.125 and peg.130 and peg.131 and peg.132 and peg.134 and peg.138 and peg.139 and peg.2195 and peg.295 and peg.296 and peg.297 and peg.3120 and peg.33 and peg.3617 and peg.3636 and peg.3648 and peg.3652 and peg.3666 and peg.3674 and peg.368 and peg.3702 and peg.3730 and peg.4185 and peg.4198 and peg.4263 and peg.4277 and peg.4278 and peg.4316 and peg.4318 and peg.4331 and peg.4433 and peg.4434 and peg.4435 and peg.4534 and peg.4613 and peg.4918 and peg.5159 and peg.5191 and peg.5292 and peg.5295 and peg.5297 and peg.5311 and peg.59 and peg.73 and peg.83 and peg.85 and peg.90 and peg.94 and peg.95 and peg.96) or (peg.101 and peg.102 and peg.105 and peg.106 and peg.107 and peg.108 and peg.109 and peg.11 and peg.110 and peg.111 and peg.112 and peg.113 and peg.114 and peg.115 and peg.116 and peg.117 and peg.118 and peg.119 and peg.120 and peg.121 and peg.122 and peg.123 and peg.124 and peg.125 and peg.130 and peg.131 and peg.132 and peg.134 and peg.138 and peg.139 and peg.295 and peg.296 and peg.297 and peg.3090 and peg.3120 and peg.33 and peg.3617 and peg.3628 and peg.3636 and peg.3648 and peg.3652 and peg.3666 and peg.3674 and peg.3702 and peg.3730 and peg.4143 and peg.4185 and peg.4198 and peg.4263 and peg.4316 and peg.4318 and peg.4331 and peg.4433 and peg.4434 and peg.4435 and peg.4448 and peg.4449 and peg.4451 and peg.4534 and peg.4537 and peg.4613 and peg.5159 and peg.5191 and peg.5292 and peg.5295 and peg.5297 and peg.5311 and peg.59 and peg.73 and peg.83 and peg.85 and peg.94 and peg.95 and peg.96) or (peg.101 and peg.102 and peg.105 and peg.106 and peg.107 and peg.108 and peg.109 and peg.11 and peg.110 and peg.111 and peg.112 and peg.113 and peg.114 and peg.115 and peg.116 and peg.117 and peg.118 and peg.119 and peg.120 and peg.121 and peg.122 and peg.123 and peg.124 and peg.125 and peg.130 and peg.131 and peg.132 and peg.134 and peg.138 and peg.139 and peg.295 and peg.296 and peg.297 and peg.3090 and peg.3120 and peg.33 and peg.3617 and peg.3628 and peg.3636 and peg.3648 and peg.3652 and peg.3666 and peg.3674 and peg.3702 and peg.3730 and peg.4143 and peg.4185 and peg.4198 and peg.4263 and peg.4316 and peg.4318 and peg.4331 and peg.4433 and peg.4434 and peg.4435 and peg.4448 and peg.4449 and peg.4451 and peg.4534 and peg.4613 and peg.4918 and peg.5159 and peg.5191 and peg.5292 and peg.5295 and peg.5297 and peg.5311 and peg.59 and peg.73 and peg.83 and peg.85 and peg.94 and peg.95 and peg.96) or (peg.101 and peg.102 and peg.105 and peg.106 and peg.107 and peg.108 and peg.109 and peg.11 and peg.110 and peg.111 and peg.112 and peg.113 and peg.114 and peg.115 and peg.116 and peg.117 and peg.118 and peg.119 and peg.120 and peg.121 and peg.122 and peg.123 and peg.124 and peg.125 and peg.130 and peg.131 and peg.132 and peg.134 and peg.138 and peg.139 and peg.295 and peg.296 and peg.297 and peg.3090 and peg.3120 and peg.33 and peg.3617 and peg.3628 and peg.3636 and peg.3648 and peg.3652 and peg.3666 and peg.3674 and peg.3702 and peg.3730 and peg.4185 and peg.4198 and peg.4220 and peg.4263 and peg.4316 and peg.4318 and peg.4331 and peg.4433 and peg.4434 and peg.4435 and peg.4448 and peg.4449 and peg.4451 and peg.4534 and peg.4537 and peg.4613 and peg.5159 and peg.5191 and peg.5292 and peg.5295 and peg.5297 and peg.5311 and peg.59 and peg.73 and peg.83 and peg.85 and peg.94 and peg.95 and peg.96) or (peg.101 and peg.102 and peg.105 and peg.106 and peg.107 and peg.108 and peg.109 and peg.11 and peg.110 and peg.111 and peg.112 and peg.113 and peg.114 and peg.115 and peg.116 and peg.117 and peg.118 and peg.119 and peg.120 and peg.121 and peg.122 and peg.123 and peg.124 and peg.125 and peg.130 and peg.131 and peg.132 and peg.134 and peg.138 and peg.139 and peg.295 and peg.296 and peg.297 and peg.3090 and peg.3120 and peg.33 and peg.3617 and peg.3628 and peg.3636 and peg.3648 and peg.3652 and peg.3666 and peg.3674 and peg.3702 and peg.3730 and peg.4185 and peg.4198 and peg.4220 and peg.4263 and peg.4316 and peg.4318 and peg.4331 and peg.4433 and peg.4434 and peg.4435 and peg.4448 and peg.4449 and peg.4451 and peg.4534 and peg.4613 and peg.4918 and peg.5159 and peg.5191 and peg.5292 and peg.5295 and peg.5297 and peg.5311 and peg.59 and peg.73 and peg.83 and peg.85 and peg.94 and peg.95 and peg.96) or (peg.101 and peg.102 and peg.105 and peg.106 and peg.107 and peg.108 and peg.109 and peg.11 and peg.110 and peg.111 and peg.112 and peg.113 and peg.114 and peg.115 and peg.116 and peg.117 and peg.118 and peg.119 and peg.120 and peg.121 and peg.122 and peg.123 and peg.124 and peg.125 and peg.130 and peg.131 and peg.132 and peg.134 and peg.138 and peg.139 and peg.295 and peg.296 and peg.297 and peg.3090 and peg.3120 and peg.33 and peg.3617 and peg.3628 and peg.3636 and peg.3648 and peg.3652 and peg.3666 and peg.3674 and peg.3702 and peg.3730 and peg.4185 and peg.4198 and peg.4263 and peg.4316 and peg.4318 and peg.4331 and peg.4433 and peg.4434 and peg.4435 and peg.4448 and peg.4449 and peg.4451 and peg.4534 and peg.4537 and peg.4613 and peg.5159 and peg.5191 and peg.5292 and peg.5295 and peg.5297 and peg.5311 and peg.59 and peg.73 and peg.83 and peg.85 and peg.90 and peg.94 and peg.95 and peg.96) or (peg.101 and peg.102 and peg.105 and peg.106 and peg.107 and peg.108 and peg.109 and peg.11 and peg.110 and peg.111 and peg.112 and peg.113 and peg.114 and peg.115 and peg.116 and peg.117 and peg.118 and peg.119 and peg.120 and peg.121 and peg.122 and peg.123 and peg.124 and peg.125 and peg.130 and peg.131 and peg.132 and peg.134 and peg.138 and peg.139 and peg.295 and peg.296 and peg.297 and peg.3090 and peg.3120 and peg.33 and peg.3617 and peg.3628 and peg.3636 and peg.3648 and peg.3652 and peg.3666 and peg.3674 and peg.3702 and peg.3730 and peg.4185 and peg.4198 and peg.4263 and peg.4316 and peg.4318 and peg.4331 and peg.4433 and peg.4434 and peg.4435 and peg.4448 and peg.4449 and peg.4451 and peg.4534 and peg.4613 and peg.4918 and peg.5159 and peg.5191 and peg.5292 and peg.5295 and peg.5297 and peg.5311 and peg.59 and peg.73 and peg.83 and peg.85 and peg.90 and peg.94 and peg.95 and peg.96) or (peg.101 and peg.102 and peg.105 and peg.106 and peg.107 and peg.108 and peg.109 and peg.11 and peg.110 and peg.111 and peg.112 and peg.113 and peg.114 and peg.115 and peg.116 and peg.117 and peg.118 and peg.119 and peg.120 and peg.121 and peg.122 and peg.123 and peg.124 and peg.125 and peg.130 and peg.131 and peg.132 and peg.134 and peg.138 and peg.139 and peg.295 and peg.296 and peg.297 and peg.3090 and peg.3120 and peg.33 and peg.3617 and peg.3636 and peg.3648 and peg.3652 and peg.3666 and peg.3674 and peg.368 and peg.3702 and peg.3730 and peg.4143 and peg.4185 and peg.4198 and peg.4263 and peg.4316 and peg.4318 and peg.4331 and peg.4433 and peg.4434 and peg.4435 and peg.4448 and peg.4449 and peg.4451 and peg.4534 and peg.4537 and peg.4613 and peg.5159 and peg.5191 and peg.5292 and peg.5295 and peg.5297 and peg.5311 and peg.59 and peg.73 and peg.83 and peg.85 and peg.94 and peg.95 and peg.96) or (peg.101 and peg.102 and peg.105 and peg.106 and peg.107 and peg.108 and peg.109 and peg.11 and peg.110 and peg.111 and peg.112 and peg.113 and peg.114 and peg.115 and peg.116 and peg.117 and peg.118 and peg.119 and peg.120 and peg.121 and peg.122 and peg.123 and peg.124 and peg.125 and peg.130 and peg.131 and peg.132 and peg.134 and peg.138 and peg.139 and peg.295 and peg.296 and peg.297 and peg.3090 and peg.3120 and peg.33 and peg.3617 and peg.3636 and peg.3648 and peg.3652 and peg.3666 and peg.3674 and peg.368 and peg.3702 and peg.3730 and peg.4143 and peg.4185 and peg.4198 and peg.4263 and peg.4316 and peg.4318 and peg.4331 and peg.4433 and peg.4434 and peg.4435 and peg.4448 and peg.4449 and peg.4451 and peg.4534 and peg.4613 and peg.4918 and peg.5159 and peg.5191 and peg.5292 and peg.5295 and peg.5297 and peg.5311 and peg.59 and peg.73 and peg.83 and peg.85 and peg.94 and peg.95 and peg.96) or (peg.101 and peg.102 and peg.105 and peg.106 and peg.107 and peg.108 and peg.109 and peg.11 and peg.110 and peg.111 and peg.112 and peg.113 and peg.114 and peg.115 and peg.116 and peg.117 and peg.118 and peg.119 and peg.120 and peg.121 and peg.122 and peg.123 and peg.124 and peg.125 and peg.130 and peg.131 and peg.132 and peg.134 and peg.138 and peg.139 and peg.295 and peg.296 and peg.297 and peg.3090 and peg.3120 and peg.33 and peg.3617 and peg.3636 and peg.3648 and peg.3652 and peg.3666 and peg.3674 and peg.368 and peg.3702 and peg.3730 and peg.4185 and peg.4198 and peg.4220 and peg.4263 and peg.4316 and peg.4318 and peg.4331 and peg.4433 and peg.4434 and peg.4435 and peg.4448 and peg.4449 and peg.4451 and peg.4534 and peg.4537 and peg.4613 and peg.5159 and peg.5191 and peg.5292 and peg.5295 and peg.5297 and peg.5311 and peg.59 and peg.73 and peg.83 and peg.85 and peg.94 and peg.95 and peg.96) or (peg.101 and peg.102 and peg.105 and peg.106 and peg.107 and peg.108 and peg.109 and peg.11 and peg.110 and peg.111 and peg.112 and peg.113 and peg.114 and peg.115 and peg.116 and peg.117 and peg.118 and peg.119 and peg.120 and peg.121 and peg.122 and peg.123 and peg.124 and peg.125 and peg.130 and peg.131 and peg.132 and peg.134 and peg.138 and peg.139 and peg.295 and peg.296 and peg.297 and peg.3090 and peg.3120 and peg.33 and peg.3617 and peg.3636 and peg.3648 and peg.3652 and peg.3666 and peg.3674 and peg.368 and peg.3702 and peg.3730 and peg.4185 and peg.4198 and peg.4220 and peg.4263 and peg.4316 and peg.4318 and peg.4331 and peg.4433 and peg.4434 and peg.4435 and peg.4448 and peg.4449 and peg.4451 and peg.4534 and peg.4613 and peg.4918 and peg.5159 and peg.5191 and peg.5292 and peg.5295 and peg.5297 and peg.5311 and peg.59 and peg.73 and peg.83 and peg.85 and peg.94 and peg.95 and peg.96) or (peg.101 and peg.102 and peg.105 and peg.106 and peg.107 and peg.108 and peg.109 and peg.11 and peg.110 and peg.111 and peg.112 and peg.113 and peg.114 and peg.115 and peg.116 and peg.117 and peg.118 and peg.119 and peg.120 and peg.121 and peg.122 and peg.123 and peg.124 and peg.125 and peg.130 and peg.131 and peg.132 and peg.134 and peg.138 and peg.139 and peg.295 and peg.296 and peg.297 and peg.3090 and peg.3120 and peg.33 and peg.3617 and peg.3636 and peg.3648 and peg.3652 and peg.3666 and peg.3674 and peg.368 and peg.3702 and peg.3730 and peg.4185 and peg.4198 and peg.4263 and peg.4316 and peg.4318 and peg.4331 and peg.4433 and peg.4434 and peg.4435 and peg.4448 and peg.4449 and peg.4451 and peg.4534 and peg.4537 and peg.4613 and peg.5159 and peg.5191 and peg.5292 and peg.5295 and peg.5297 and peg.5311 and peg.59 and peg.73 and peg.83 and peg.85 and peg.90 and peg.94 and peg.95 and peg.96) or (peg.101 and peg.102 and peg.105 and peg.106 and peg.107 and peg.108 and peg.109 and peg.11 and peg.110 and peg.111 and peg.112 and peg.113 and peg.114 and peg.115 and peg.116 and peg.117 and peg.118 and peg.119 and peg.120 and peg.121 and peg.122 and peg.123 and peg.124 and peg.125 and peg.130 and peg.131 and peg.132 and peg.134 and peg.138 and peg.139 and peg.295 and peg.296 and peg.297 and peg.3090 and peg.3120 and peg.33 and peg.3617 and peg.3636 and peg.3648 and peg.3652 and peg.3666 and peg.3674 and peg.368 and peg.3702 and peg.3730 and peg.4185 and peg.4198 and peg.4263 and peg.4316 and peg.4318 and peg.4331 and peg.4433 and peg.4434 and peg.4435 and peg.4448 and peg.4449 and peg.4451 and peg.4534 and peg.4613 and peg.4918 and peg.5159 and peg.5191 and peg.5292 and peg.5295 and peg.5297 and peg.5311 and peg.59 and peg.73 and peg.83 and peg.85 and peg.90 and peg.94 and peg.95 and peg.96) or (peg.101 and peg.102 and peg.105 and peg.106 and peg.107 and peg.108 and peg.109 and peg.11 and peg.110 and peg.111 and peg.112 and peg.113 and